A KEGG organism pathway
Organism: Capnocytophaga sp. ARDL2 (Prokaryotes > Bacteria > Bacteroidota > Capnocytophaga)
The steps and any description are KEGG's general ones. This genome's genes are matched to them by orthology.
Only part of this genome's gene assignments is listed here.

Reaction sequence 1
(1) L-Serine => O-Acetyl-L-serine. L-Serine + Acetyl-CoA <=> O-Acetyl-L-serine + CoA (R00586, EC 2.3.1.30). Catalysed by serine O-acetyltransferase: epsC (AB4865_05330).
(2) O-Acetyl-L-serine + Hydrogen sulfide => L-Cysteine. O-Acetyl-L-serine + Hydrogen sulfide <=> L-Cysteine + Acetate (R00897, EC 2.5.1.47). Catalysed by cysteine synthase: cysK (AB4865_05335).

The pathway described above: Sulfur metabolism - Capnocytophaga sp. ARDL2
KEGG pathway capa00920
Class: Metabolism > Energy metabolism

Modules complete in this genome
* Cysteine biosynthesis, serine => cysteine (M00021)
